Tryptophan metabolism in Porphyromonas asaccharolytica DSM 20707
Subsystem of AGORA 1.03 Porphyromonas asaccharolytica DSM 20707, a genome-scale metabolic model of Porphyromonas asaccharolytica DSM 20707. It holds 4 reactions and 2 genes.

reaction | equation | compartment | EC | gene rule | PMID
ACACT1r: Acetyl Coenzyme A C-Acetyltransferase | 2 Acetyl-CoA <-> Acetoacetyl-CoA + CoA | cytosol | 2.3.1.9 | - | -
ANS: anthranilate synthase | chorismate + L-glutamine -> anthranilate + L-glutamate(1-) + H+ + pyruvate | cytosol | 4.1.3.27 | 879243.3.peg.1544 | -
ANS2: anthranilate synthase 2 | chorismate + Ammonium -> anthranilate + H2O + H+ + pyruvate | cytosol | 4.1.3.27 | 879243.3.peg.1544 | -
TRPAS2i: Tryptophanase (L-tryptophan) irreversible | H2O + L-tryptophan -> Indole + Ammonium + pyruvate | cytosol | - | g.3543.peg.85 | -

Genes: 879243.3.peg.1544, g.3543.peg.85